EMBL GEMs Clostridium cochlearium NLAE zl C224: Citric Acid Cycle
Organism: Clostridium cochlearium NLAE zl C224
5 reactions and 9 genes.
The model file names no subsystems; reactions are grouped by the subsystem or pathway that their identifiers have in BiGG, VMH, KEGG or MetaCyc, so a group may be only a fragment of its pathway.

1. Oxoglutarate dehydrogenase (dihydrolipoamide S-succinyltransferase), EC 2.3.1.61
   CoA + S Succinyldihydrolipoamide → Succinyl-CoA + Dihydrolipoamide  (cytosol)

2. Succinyl-CoA synthetase (ADP-forming), EC 6.2.1.5
   ATP + CoA + Succinate ⇌ ADP + Phosphate + Succinyl-CoA  (cytosol)

3. Citrate lyase, EC 4.1.3.6
   Citrate → Acetate + Oxaloacetate  (cytosol)
   Genes: (WP_089863352.1 and WP_089863354.1 and WP_089863357.1) or (WP_089863352.1 and WP_089863354.1 and WP_089867003.1) or (WP_089863352.1 and WP_089863357.1 and CKV72_RS10925) or (WP_089863352.1 and CKV72_RS10925 and WP_089867003.1) or (WP_089863354.1 and WP_089863357.1 and citD) or (WP_089863354.1 and citD and WP_089867003.1) or (WP_089863357.1 and citD and CKV72_RS10925) or (citD and CKV72_RS10925 and WP_089867003.1)

4. Malate dehydrogenase, EC 1.1.1.37
   L-Malate + NAD+ ⇌ H+ + NADH + Oxaloacetate  (cytosol)
   Genes: WP_089863982.1

5. Fumarase, EC 4.2.1.2
   Fumarate + H2O ⇌ L-Malate  (cytosol)
   Genes: CKV72_RS10935 and CKV72_RS10940